Inorganic Ion Transport and Metabolism in an organism or community that the file does not name
Subsystem of SRR9205593.asm1 (Gibbons-Lab/2021_microbiome_course_data), a genome-scale metabolic model of an organism or community that the file does not name. It holds 54 reactions and 52 genes.
The model file names no subsystems; reactions are grouped by the subsystem or pathway that their identifiers have in BiGG, VMH, KEGG or MetaCyc, so a group may be only a fragment of its pathway.

reaction | equation | compartment | EC | gene rule | PMID
Calcium / sodium antiporter (1:1) | Calcium [cytosol] + Sodium [periplasm] ⇌ Calcium [periplasm] + Sodium [cytosol] | several | - | k141_113_57 | -
Copper (Cu+2) ABC transporter (periplasm) | ATP [cytosol] + Copper [cytosol] + H2O [cytosol] → ADP [cytosol] + Copper [periplasm] + H+ [cytosol] + Phosphate [cytosol] | several | 3.6.3.4 | k141_83_50 or k141_87_4 | -
Cyanide sulfurtransferase (periplasmic) | Hydrogen cyanide + Thiosulfate → H+ + Sulfite + Thiocyanate | periplasm | 2.8.1.1 | k141_87_31 | -
23dhbsz3  Fe III import | 2-3-dihydroxybenzoylserine trimer-Fe-III [extracellular space] + H+ [periplasm] → 2-3-dihydroxybenzoylserine trimer-Fe-III [periplasm] + H+ [cytosol] | several | - | k141_32_83 | -
23dhbsz3 Fe III transport via ABC system periplasm | ATP [cytosol] + 2-3-dihydroxybenzoylserine trimer-Fe-III [periplasm] + H2O [cytosol] → ADP [cytosol] + 2-3-dihydroxybenzoylserine trimer-Fe-III [cytosol] + H+ [cytosol] + Phosphate [cytosol] | several | - | k141_47_35 | -
Fe3dhbzs3 Fe III reduction and offloading | FADH2 + 2 2-3-dihydroxybenzoylserine trimer-Fe-III → 2 2-3-dihydroxybenzoylserine trimer + FAD + 2 Fe2+ + 4 H+ | cytosol | - | - | -
23DHBS polymer hydrolase | 2-3-dihydroxybenzoylserine trimer + H2O → 2-3-dihydroxybenzoylserine dimer + 2,3-dihydroxybenzoylserine + H+ | cytosol | - | - | -
23DHBS polymer hydrolase | 2-3-dihydroxybenzoylserine dimer + H2O → 2 2,3-dihydroxybenzoylserine + H+ | cytosol | - | - | -
Iron (II) transport via ABC system (periplasm) | ATP [cytosol] + Fe2+ [periplasm] + H2O [cytosol] → ADP [cytosol] + Fe2+ [cytosol] + H+ [cytosol] + Phosphate [cytosol] | several | - | k141_100_100 or k141_31_80 | -
Iron (II) transport in via proton symport (periplasm) | Fe2+ [periplasm] + H+ [periplasm] → Fe2+ [cytosol] + H+ [cytosol] | several | - | k141_92_32 | -
Iron transport from ferric-dicitrate via ABC system (periplasm) | ATP [cytosol] + Fe(III)dicitrate [periplasm] + H2O [cytosol] → ADP [cytosol] + 2 Citrate [cytosol] + Iron (Fe3+) [cytosol] + H+ [cytosol] + Phosphate [cytosol] | several | - | k141_44_109 or k141_47_35 or (k141_100_56 and k141_47_36) | -
Fe-enterobactin transport via ABC system (periplasm) | ATP [cytosol] + Fe-enterobactin [periplasm] + H2O [cytosol] → ADP [cytosol] + Fe-enterobactin [cytosol] + H+ [cytosol] + Phosphate [cytosol] | several | 3.6.3.34 | k141_47_35 or (k141_47_35 and k141_47_36) | -
Fe-enterobactin reduction via nadph | 2 Fe-enterobactin + NADPH → 2 Enterochelin + 2 Fe2+ + H+ + NADP+ | cytosol | - | - | -
Enterochelin transport (secretion periplasm) | Enterochelin [periplasm] + H+ [periplasm] → Enterochelin [extracellular space] + H+ [cytosol] | several | - | - | -
Ferroxidase | 4 Fe2+ + 4 H+ + O2 → 4 Iron (Fe3+) + 2 H2O | periplasm | 1.16.3.1 | - | -
Iron (III) transport via ABC system (periplasm to cytoplasm) | ATP [cytosol] + Iron (Fe3+) [periplasm] + H2O [cytosol] → ADP [cytosol] + Iron (Fe3+) [cytosol] + H+ [cytosol] + Phosphate [cytosol] | several | 3.6.3.30 | k141_45_99 or k141_72_98 or (k141_53_6 and k141_72_98) | -
Mercury (Hg+2) ABC transporter (periplasm) | ATP [cytosol] + H2O [cytosol] + Mercury charged 2 [cytosol] → ADP [cytosol] + H+ [cytosol] + Mercury charged 2 [periplasm] + Phosphate [cytosol] | several | - | k141_87_4 | -
Magnesium (+2) transport in via diffusion | Magnesium [periplasm] → Magnesium [cytosol] | several | - | k141_20_24 or k141_59_147 | -
Magnesium (Mg+2) ABC transporter (ubtake, periplasm) | ATP [cytosol] + H2O [cytosol] + Magnesium [periplasm] → ADP [cytosol] + H+ [cytosol] + Magnesium [cytosol] + Phosphate [cytosol] | several | 3.6.3.2 | k141_70_15 or k141_71_23 or (k141_59_147 and k141_85_115) | -
Manganese Mn2 transport via ABC system periplasm | ATP [cytosol] + H2O [cytosol] + Manganese [periplasm] → ADP [cytosol] + H+ [cytosol] + Manganese [cytosol] + Phosphate [cytosol] | several | 3.6.3.35 | k141_31_80 or k141_46_3 or k141_67_252 or k141_86_20 | -
Sodium transport out via proton antiport (cytoplasm to periplasm) | H+ [periplasm] + Sodium [cytosol] → H+ [cytosol] + Sodium [periplasm] | several | - | k141_37_12 or k141_44_101 or k141_68_19 or k141_91_18 | -
Ammonia reversible transport (periplasm) | Ammonium [periplasm] ⇌ Ammonium [cytosol] | several | - | k141_32_21 (can also be spontaneous) | -
Nitrite transport in via proton symport, reversible (periplasm) | H+ [periplasm] + Nitrite [periplasm] → H+ [cytosol] + Nitrite [cytosol] | several | - | k141_59_99 | -
O2 transport via diffusion (periplasm) | O2 [periplasm] ⇌ O2 [cytosol] | several | - | none (spontaneous) | -
Phosphate reversible transport via symport (periplasm) | H+ [periplasm] + Phosphate [periplasm] → H+ [cytosol] + Phosphate [cytosol] | several | - | k141_91_19 | -
Phosphate export via facillated diffusion (periplasm) | Phosphate [cytosol] → Phosphate [periplasm] | several | - | k141_71_19 | -
Phosphate transport via ABC system (uptake, periplasm) | ATP [cytosol] + H2O [cytosol] + Phosphate [periplasm] → ADP [cytosol] + H+ [cytosol] + 2 Phosphate [cytosol] | several | 3.6.3.27 | k141_3_23 and k141_3_24 and k141_3_25 | -
Salmochelin S4 Fe III transport via ABC system periplasm | ATP [cytosol] + H2O [cytosol] + Salmochelin-S4-Fe-III [periplasm] → ADP [cytosol] + H+ [cytosol] + Phosphate [cytosol] + Salmochelin-S4-Fe-III [cytosol] | several | - | k141_47_35 | -
Salmochelin S4 Fe III reduction Fe III unloading | FADH2 + 2 Salmochelin-S4-Fe-III → FAD + 2 Fe2+ + 4 H+ + 2 Salmochelin-S4 | cytosol | - | - | -
Salmochelin S4 transport secretion periplasm | H+ [periplasm] + Salmochelin-S4 [periplasm] → H+ [cytosol] + Salmochelin-S4 [extracellular space] | several | - | - | -
Selenite transport via diffusion, cytosol | Selenite [extracellular space] ⇌ Selenite [cytosol] | several | - | - | -
Selenatenate transport via ABC system (periplasm) | ATP [cytosol] + H2O [cytosol] + Selenate [periplasm] → ADP [cytosol] + H+ [cytosol] + Phosphate [cytosol] + Selenate [cytosol] | several | - | k141_100_56 or k141_36_8 | -
SELt | Selenate [extracellular space] ⇌ Selenate [cytosol] | several | - | - | -
Selenate transport via proton symport (periplasm) | 2 H+ [periplasm] + Selenate [periplasm] → 2 H+ [cytosol] + Selenate [cytosol] | several | - | k141_36_8 | -
Selenite ABC transporter (periplasm) | ATP [cytosol] + H2O [cytosol] + Selenite [periplasm] → ADP [cytosol] + H+ [cytosol] + Phosphate [cytosol] + Selenite [cytosol] | several | - | k141_36_8 | -
Selenite transport via proton symport (periplasm) | H+ [periplasm] + Selenite [periplasm] → H+ [cytosol] + Selenite [cytosol] | several | - | k141_36_8 | -
Sulfate transport in via proton symport (periplasm to cytoplasm) | H+ [periplasm] + Sulfate [periplasm] → H+ [cytosol] + Sulfate [cytosol] | several | - | k141_67_177 | -
Sulfate transport via ABC system (periplasm) | ATP [cytosol] + H2O [cytosol] + Sulfate [periplasm] → ADP [cytosol] + H+ [cytosol] + Phosphate [cytosol] + Sulfate [cytosol] | several | 3.6.3.25 | k141_100_145 or k141_100_56 or k141_36_8 or k141_3_24 or k141_47_35 or (k141_100_145 and k141_3_24) | -
Thiosulfate transport via ABC system (periplasm) | ATP [cytosol] + H2O [cytosol] + Thiosulfate [periplasm] → ADP [cytosol] + H+ [cytosol] + Phosphate [cytosol] + Thiosulfate [cytosol] | several | 3.6.3.25 | k141_100_56 or k141_36_8 | -
Cadmium (Cd+2) ABC transporter (periplasm) | ATP [cytosol] + Cadmium [cytosol] + H2O [cytosol] → ADP [cytosol] + Cadmium [periplasm] + H+ [cytosol] + Phosphate [cytosol] | several | 3.6.3.3, 3.6.3.46 | k141_87_4 | -
Cadmium (+2) transport in via permease (no H+) | Cadmium [periplasm] → Cadmium [cytosol] | several | - | - | -
Chloride transport out via proton antiport (2:1) (periplasm) | 2 Chloride [cytosol] + H+ [periplasm] → 2 Chloride [periplasm] + H+ [cytosol] | several | - | k141_36_140 or k141_91_48 | -
Chloride ion transport in via diffusion (periplasm) | Chloride [periplasm] → Chloride [cytosol] | several | - | - | -
Cobalt (Co+2) ABC transporter (periplasm) | ATP [cytosol] + Co2+ [cytosol] + H2O [cytosol] → ADP [cytosol] + Co2+ [periplasm] + H+ [cytosol] + Phosphate [cytosol] | several | - | k141_100_56 or k141_87_4 | -
Cobalt transport in via permease (no H+) | Co2+ [periplasm] → Co2+ [cytosol] | several | - | k141_20_24 | -
Cobalt II transport via ABC system periplasm I | ATP [cytosol] + Co2+ [periplasm] + H2O [cytosol] → ADP [cytosol] + Co2+ [cytosol] + H+ [cytosol] + Phosphate [cytosol] | several | - | k141_100_56 or k141_44_109 | -
Potassium ABC transporter (periplasm) | ATP [cytosol] + H2O [cytosol] + Potassium [periplasm] → ADP [cytosol] + H+ [cytosol] + Potassium [cytosol] + Phosphate [cytosol] | several | 3.6.3.10, 3.6.3.12 | (k141_88_40 and k141_88_41) or (k141_88_39 and k141_88_40 and k141_88_41) or (k141_88_36 and k141_88_39 and k141_88_40 and k141_88_41) | -
Potassium transport out via proton antiport (periplasm) | H+ [periplasm] + Potassium [cytosol] → H+ [cytosol] + Potassium [periplasm] | several | - | k141_59_128 or k141_68_19 or k141_85_185 or k141_91_18 or k141_97_23 | -
Potassium transport in via proton symport (periplasm) | H+ [periplasm] + Potassium [periplasm] → H+ [cytosol] + Potassium [cytosol] | several | - | k141_59_107 or k141_85_119 or k141_85_128 or k141_91_73 | -
Nickle (Ni+2) ABC transporter (periplasm) | ATP [cytosol] + H2O [cytosol] + Nickel [cytosol] → ADP [cytosol] + H+ [cytosol] + Nickel [periplasm] + Phosphate [cytosol] | several | 3.6.3.24 | k141_87_4 | -
Nickel (+2) transport in via permease (no H+) | Nickel [periplasm] → Nickel [cytosol] | several | - | k141_20_24 | -
Nickel transport via ABC system (uptake, periplasm) | ATP [cytosol] + H2O [cytosol] + Nickel [periplasm] → ADP [cytosol] + H+ [cytosol] + Nickel [cytosol] + Phosphate [cytosol] | several | 3.6.3.24 | k141_100_56 or k141_63_44 or k141_70_15 or k141_90_65 | -
Zinc (Zn+2) ABC transporter, efflux (periplasm) | ATP [cytosol] + H2O [cytosol] + Zinc [cytosol] → ADP [cytosol] + H+ [cytosol] + Phosphate [cytosol] + Zinc [periplasm] | several | 3.6.3.5 | k141_87_4 | -
Zinc (Zn+2) transport via ABC system (periplasm) | ATP [cytosol] + H2O [cytosol] + Zinc [periplasm] → ADP [cytosol] + H+ [cytosol] + Phosphate [cytosol] + Zinc [cytosol] | several | 3.6.3.5 | k141_46_3 or k141_67_252 or (k141_31_80 and k141_67_252) | -

Genes: k141_113_57, k141_87_4, k141_36_140, k141_91_48, k141_100_56, k141_20_24, k141_83_50, k141_87_31, k141_44_109, k141_47_35, k141_32_83, k141_100_100, k141_31_80, k141_92_32, k141_47_36, k141_45_99, k141_72_98, k141_53_6, k141_88_40, k141_88_41, k141_88_39, k141_88_36, k141_59_107, k141_85_119, k141_85_128, k141_91_73, k141_59_128, k141_68_19, k141_85_185, k141_91_18, k141_97_23, k141_59_147, k141_70_15, k141_71_23, k141_85_115, k141_46_3, k141_67_252, k141_86_20, k141_37_12, k141_44_101, k141_32_21, k141_63_44, k141_90_65, k141_59_99, k141_91_19, k141_71_19, k141_3_23, k141_3_24, k141_3_25, k141_36_8, k141_67_177, k141_100_145